Pantothenate and CoA biosynthesis - Caulobacter sp. FWC26
KEGG pathway cauf00770
Organism: Caulobacter sp. FWC26 (Prokaryotes > Bacteria > Alphaproteobacteria > Caulobacter)
The steps and any description are KEGG's general ones. This genome's genes are matched to them by orthology.
Only part of this genome's gene assignments is listed here.
Class: Metabolism > Metabolism of cofactors and vitamins

Coenzyme A biosynthesis, pantothenate => CoA (module M00120, complete in this genome):
Step 1: Pantothenate => D-4'-Phosphopantothenate. ATP + Pantothenate <=> ADP + D-4'-Phosphopantothenate (R03018, EC 2.7.1.33). Catalysed by type III pantothenate kinase: CSW63_12725.
Step 2: D-4'-Phosphopantothenate => (R)-4'-Phosphopantothenoyl-L-cysteine. CTP + D-4'-Phosphopantothenate + L-Cysteine <=> CMP + Diphosphate + (R)-4'-Phosphopantothenoyl-L-cysteine (R04231, EC 6.3.2.5). Catalysed by phosphopantothenoylcysteine decarboxylase / phosphopantothenate---cysteine ligase: coaBC (CSW63_22925).
Step 3: (R)-4'-Phosphopantothenoyl-L-cysteine => Pantetheine 4'-phosphate. (R)-4'-Phosphopantothenoyl-L-cysteine <=> Pantetheine 4'-phosphate + CO2 (R03269, EC 4.1.1.36). Catalysed by phosphopantothenoylcysteine decarboxylase / phosphopantothenate---cysteine ligase: coaBC.
Step 4: Pantetheine 4'-phosphate <=> Dephospho-CoA. ATP + Pantetheine 4'-phosphate <=> Diphosphate + Dephospho-CoA (R03035, EC 2.7.7.3). Catalysed by pantetheine-phosphate adenylyltransferase: CSW63_10820.
Step 5: Dephospho-CoA => CoA. ATP + Dephospho-CoA <=> ADP + CoA (R00130, EC 2.7.1.24). Catalysed by dephospho-CoA kinase: CSW63_23210.

Pantothenate biosynthesis, valine/L-aspartate => pantothenate (module M00119, partly present):
Step 1: L-Valine <=> 3-Methyl-2-oxobutanoic acid. L-Valine + 2-Oxoglutarate <=> 3-Methyl-2-oxobutanoic acid + L-Glutamate (R01214, EC 2.6.1.42). Catalysed by branched-chain amino acid aminotransferase: CSW63_06680, CSW63_06805.
Step 2: 3-Methyl-2-oxobutanoic acid => 2-Dehydropantoate. 5,10-Methylenetetrahydrofolate + 3-Methyl-2-oxobutanoic acid + H2O <=> Tetrahydrofolate + 2-Dehydropantoate (R01226, EC 2.1.2.11). Catalysed by 3-methyl-2-oxobutanoate hydroxymethyltransferase: panB (CSW63_11655).
Step 3: 2-Dehydropantoate <=> (R)-Pantoate. Reaction R02472.
Step 4: New starting compound: L-Aspartate => beta-Alanine. L-Aspartate <=> beta-Alanine + CO2 (R00489, EC 4.1.1.11). Catalysed by aspartate 1-decarboxylase: CSW63_16400.
Step 5: (R)-Pantoate + beta-Alanine => Pantothenate. ATP + (R)-Pantoate + beta-Alanine <=> AMP + Diphosphate + Pantothenate (R02473, EC 6.3.2.1). Catalysed by pantoate--beta-alanine ligase: CSW63_09520.

Further reactions:
* 3-Aminopropanal => beta-Alanine. 3-Aminopropanal + NAD+ + H2O <=> beta-Alanine + NADH + H+ (R00904, EC 1.2.1.3). Catalysed by aldehyde dehydrogenase (NAD+): CSW63_20420.
* Pantetheine 4'-phosphate <=> Dephospho-CoA. Dephospho-CoA + H2O <=> Pantetheine 4'-phosphate + AMP (R03036, EC 3.6.1.9). Catalysed by nucleoside triphosphate diphosphatase: CSW63_12115.
* CoA + Apo-[acyl-carrier protein] => Acyl-carrier protein + Adenosine 3',5'-bisphosphate. CoA + Apo-[acyl-carrier protein] <=> Adenosine 3',5'-bisphosphate + Acyl-carrier protein (R01625, EC 2.7.8.7). Catalysed by holo-[acyl-carrier protein] synthase: CSW63_10690.
* Pyruvate => (S)-2-Acetolactate. (S)-2-Acetolactate + CO2 <=> 2 Pyruvate (R00226, EC 2.2.1.6). Catalysed by acetolactate synthase I/II/III large subunit: CSW63_03675, CSW63_09850, CSW63_20540; acetolactate synthase I/III small subunit: ilvN (CSW63_09845).
* (S)-2-Acetolactate => (R)-2,3-Dihydroxy-3-methylbutanoate. (R)-2,3-Dihydroxy-3-methylbutanoate + NADP+ <=> (S)-2-Acetolactate + NADPH + H+ (R04439, EC 1.1.1.86). Catalysed by ketol-acid reductoisomerase: ilvC (CSW63_09735).
* (R)-2,3-Dihydroxy-3-methylbutanoate => 3-Methyl-2-oxobutanoic acid. (R)-2,3-Dihydroxy-3-methylbutanoate <=> 3-Methyl-2-oxobutanoic acid + H2O (R04441, EC 4.2.1.9). Catalysed by dihydroxy-acid dehydratase: CSW63_06225.
* Pantetheine => Pantetheine 4'-phosphate. ATP + Pantetheine <=> ADP + Pantetheine 4'-phosphate (R02971, EC 2.7.1.33). Catalysed by type III pantothenate kinase: CSW63_12725.
* N-((R)-Pantothenoyl)-L-cysteine => (R)-4'-Phosphopantothenoyl-L-cysteine. ATP + N-((R)-Pantothenoyl)-L-cysteine <=> ADP + (R)-4'-Phosphopantothenoyl-L-cysteine (R04391, EC 2.7.1.33). Catalysed by type III pantothenate kinase: CSW63_12725.

Modules complete in this genome:
* Valine/isoleucine biosynthesis, pyruvate => valine / 2-oxobutanoate => isoleucine (M00019)
* Coenzyme A biosynthesis, pantothenate => CoA (M00120)
